Purine metabolism in Gardnerella vaginalis
Subsystem of 2702.422 (emmamglass/bacterialvaginosis_interactions), a genome-scale metabolic model of Gardnerella vaginalis. It holds 60 reactions and 52 genes.
The model file names no subsystems; reactions are grouped by the subsystem or pathway that their identifiers have in BiGG, VMH, KEGG or MetaCyc, so a group may be only a fragment of its pathway.
The model names genes by KEGG entries, such as arp:NIES39_A07050. These are probably homologs, not this organism's own genes.

1. Adenylate Cyclase, Nucleus, EC 4.6.1.1
   ATP → cAMP + PPi + H+  (cytosol)
   Genes: arp:NIES39_A07050 or teh:GKE56_07695 or aba:Acid345_2395 or ter:Tery_3412

2. Guanylate Cyclase, Nucleus, EC 4.6.1.1, 4.6.1.2
   GTP → cGMP + PPi + H+  (cytosol)
   Genes: arp:NIES39_A07050 or teh:GKE56_07695 or aba:Acid345_2395 or ter:Tery_3412

3. 3.6.4.9-RXN, EC 3.6.1.15, 3.6.1.3, 3.6.1.5
   H2O + ATP → ADP + Phosphate + H+  (cytosol)
   Genes: cki:Calkr_2296 or cmq:B840_02390 or cben:EG339_12470

4. Glutamine Ribosylpyrophosphate 5-Phosphate Amidotransferase, EC 2.4.2.14
   H2O + L-Glutamine + PRPP → 5-Phosphoribosylamine + PPi + L-Glutamate + H+  (cytosol)
   Genes: gvg:HMPREF0421_20875

5. Phosphoribosylglycinamide Synthetase, EC 6.3.4.13
   Glycine + ATP + 5-Phosphoribosylamine → ADP + Phosphate + H+ + GAR  (cytosol)
   Genes: gvg:HMPREF0421_20877

6. Phosphoribosylglycinamide Formyltransferase, EC 2.1.2.2
   10-Formyltetrahydrofolate + GAR ⇌ H+ + Tetrahydrofolate + N-Formyl-GAR  (cytosol)
   Genes: gvg:HMPREF0421_20872

7. 10-Formyltetrahydrofolate:5'-phosphoribosyl-5-amino-4-, EC 2.1.2.3
   10-Formyltetrahydrofolate + AICAR ⇌ FAICAR + Tetrahydrofolate  (cytosol)
   Genes: gvh:HMPREF9231_0718

8. IMP 1,2-hydrolase (decyclizing), EC 2.1.2.3, 3.5.4.10
   FAICAR → H2O + IMP  (cytosol)
   Genes: gvh:HMPREF9231_0718

9. IMP dehydrogenase, EC 1.1.1.205
   H2O + NAD + IMP ⇌ NADH + H+ + XMP  (cytosol)
   Genes: gvg:HMPREF0421_20803 or gvg:HMPREF0421_20943

10. Gmp Synthetase, EC 6.3.4.1, 6.3.5.2
   ATP + NH3 + XMP → PPi + AMP + 3 H+ + GMP  (cytosol)
   Genes: gvh:HMPREF9231_0973

11. Guanylate Kinase, EC 2.7.4.8
   ATP + H+ + GMP ⇌ GDP + ADP  (cytosol)
   Genes: gvg:HMPREF0421_20760

12. 5'-AMP nucleotidase, EC 3.1.3.5
   H2O + GMP ⇌ Phosphate + Guanosine  (cytosol)
   Genes: bih:BIP78_1623

13. Guanosine ribohydrolase, EC 3.2.2.1
   Guanosine + H2O ⇌ Guanine + beta-D-Ribofuranose  (cytosol)
   Genes: gvh:HMPREF9231_1032 or gvg:HMPREF0421_21146 or tta:Theth_1215

14. Diphosphate 5-Phospho-Alpha-D-Ribosyltransferase, EC 2.4.2.22, 2.4.2.7, 2.4.2.8
   Guanine + PRPP → GMP + PPi + H+  (cytosol)
   Genes: gvg:HMPREF0421_20441 or gvh:HMPREF9231_0433 or gvg:HMPREF0421_20854 or syf:Synpcc7942_2454

15. Inosinase, EC 3.2.2.1, 3.2.2.2
   Inosine + H2O ⇌ HYXN + beta-D-Ribofuranose  (cytosol)
   Genes: gvh:HMPREF9231_1032 or gvg:HMPREF0421_21146 or tta:Theth_1215

16. Hypoxanthine Phosphoribosyltransferase, EC 2.4.2.8
   HYXN + PRPP → IMP + PPi + H+  (cytosol)
   Genes: gvg:HMPREF0421_20441

17. ADENYLOSUCCINATE-SYNTHASE-RXN, EC 6.3.4.4
   GTP + L-Aspartate + IMP → Adenylosuccinate + Phosphate + GDP + 2 H+  (cytosol)
   Genes: gvg:HMPREF0421_20055

18. 6-N-(1,2-dicarboxyethyl)AMP AMP-lyase, EC 4.3.2.2
   Adenylosuccinate ⇌ AMP + Fumarate  (cytosol)
   Genes: gvg:HMPREF0421_20644

19. 6-N-(1,2-Dicarboxyethyl)Amp Amp-Lyase, EC 4.3.2.2
   SAICAR ⇌ AICAR + Fumarate  (cytosol)
   Genes: gvg:HMPREF0421_20644

20. 5'-AMP nucleotidase, EC 3.1.3.5, 3.1.3.99
   H2O + IMP ⇌ Phosphate + Inosine  (cytosol)
   Genes: bih:BIP78_1623

21. N-Ribosyladenine Ribohydrolase, EC 3.2.2.1, 3.2.2.7
   Adenosine + H2O ⇌ Adenine + beta-D-Ribofuranose  (cytosol)
   Genes: gvh:HMPREF9231_1032 or gvg:HMPREF0421_21146 or tta:Theth_1215

22. ADENPRIBOSYLTRAN-RXN, EC 2.4.2.7, 2.4.2.8
   Adenine + PRPP → AMP + PPi + H+  (cytosol)
   Genes: gvg:HMPREF0421_20441 or gvg:HMPREF0421_20854 or syf:Synpcc7942_2454

23. Amp Phosphoribohydrolase, EC 3.2.2.4
   H2O + AMP ⇌ alpha-D-Ribose 5-phosphate + Adenine  (cytosol)
   Genes: prag:EKN56_03970

24. GMP synthase, EC 6.3.5.2
   H2O + ATP + L-Glutamine + XMP → PPi + AMP + L-Glutamate + 3 H+ + GMP  (cytosol)
   Genes: gvh:HMPREF9231_0973

25. Xanthosine 5'-Phosphate Phosphohydrolase, EC 3.1.3.5
   H2O + XMP → Phosphate + Xanthosine  (cytosol)
   Genes: bih:BIP78_1623

26. RXN0-363, EC 3.2.2.1, 3.2.2.8
   Xanthosine + H2O ⇌ D-Ribose + XAN  (cytosol)
   Genes: gvh:HMPREF9231_1032 or gvg:HMPREF0421_21146 or tta:Theth_1215

27. Xmp:Pyrophosphate Phosphoribosyltransferase, EC 2.4.2.22, 2.4.2.8
   XAN + PRPP → XMP + PPi + H+  (cytosol)
   Genes: gvg:HMPREF0421_20441 or gvh:HMPREF9231_0433

28. Phosphoribosylformylglycinamidine Synthase, EC 6.3.5.3
   H2O + ATP + L-Glutamine + N-Formyl-GAR → ADP + Phosphate + L-Glutamate + H+ + 5'-Phosphoribosylformylglycinamidine  (cytosol)
   Genes: gvh:HMPREF9231_0694

29. Phosphoribosylformylglycinamidine Cyclo-Ligase, EC 6.3.3.1
   5'-Phosphoribosylformylglycinamidine + ATP ⇌ AIR + ADP + Phosphate + H+  (cytosol)
   Genes: gvh:HMPREF9231_0692 or erm:EYR00_11420 or clt:CM240_2724 or ruk:A4V00_16220

30. 5-Amino-1-(5-Phospho-D-Ribosyl)Imidazole:Carbon-Dioxide Ligase (Adp-Forming), EC 6.3.4.18
   ATP + H2CO3 + AIR → 5-phosphoribosyl-5-carboxyaminoimidazole + ADP + Phosphate + 2 H+  (cytosol)
   Genes: gvg:HMPREF0421_20882

31. 2'-Deoxyguanosine 5'-diphosphate:oxidized-thioredoxin, EC 1.17.4.1
   GDP + trdrd ⇌ H2O + dGDP + trdox  (cytosol)
   Genes: mev:Metev_0772 or gvh:HMPREF9231_0189 or gvg:HMPREF0421_21333

32. Dgmp Phosphotransferase, EC 2.7.4.12, 2.7.4.8
   dGMP + ATP + H+ ⇌ dGDP + ADP  (cytosol)
   Genes: gvg:HMPREF0421_20760

33. dATP:pyruvate O2-phosphotransferase, EC 2.7.1.40
   Phosphoenolpyruvate + H+ + dGDP ⇌ Pyruvate + dGTP  (cytosol)
   Genes: gvg:HMPREF0421_20976

34. GTP:pyruvate 2-O-phosphotransferase, EC 2.7.1.40
   GDP + Phosphoenolpyruvate + H+ ⇌ Pyruvate + GTP  (cytosol)
   Genes: gvg:HMPREF0421_20976

35. dATP:pyruvate 2-O-phosphotransferase, EC 2.7.1.40
   Phosphoenolpyruvate + H+ + dADP ⇌ dATP + Pyruvate  (cytosol)
   Genes: gvg:HMPREF0421_20976

36. 2'-Deoxyguanosine 5'-triphosphate diphosphohydrolase, EC 3.6.1.-, 3.6.1.19
   dGTP + H2O → PPi + 2 H+ + dGMP  (cytosol)
   Genes: gvh:HMPREF9231_1158 or cst:CLOST_0588

37. 2'-Deoxyguanosine 5'-monophosphate phosphohydrolase, EC 3.1.3.5
   H2O + dGMP → Deoxyguanosine + Phosphate  (cytosol)
   Genes: bih:BIP78_1623

38. dGTP triphosphohydrolase, EC 3.1.5.1
   H2O + dGTP ⇌ Triphosphate + Deoxyguanosine + H+  (cytosol)
   Genes: gvg:HMPREF0421_20910

39. 2'-Deoxyadenosine 5'-diphosphate:oxidized-thioredoxin, EC 1.17.4.1
   ADP + trdrd ⇌ dADP + H2O + trdox  (cytosol)
   Genes: mev:Metev_0772 or gvh:HMPREF9231_0189 or gvg:HMPREF0421_21333

40. Atp:Damp Phosphotransferase, EC 2.7.4.11, 2.7.4.3
   ATP + H+ + dAMP ⇌ ADP + dADP  (cytosol)
   Genes: gvg:HMPREF0421_21262

41. 2'-Deoxyinosine-5'-triphosphate pyrophosphohydrolase, EC 3.6.1.-, 3.6.1.19
   dITP + H2O → dIMP + PPi + 2 H+  (cytosol)
   Genes: gvh:HMPREF9231_1158 or cst:CLOST_0588

42. GTP diphosphohydrolase (diphosphate-forming), EC 3.6.1.19, 3.6.1.8
   H2O + GTP → PPi + 2 H+ + GMP  (cytosol)
   Genes: gvh:HMPREF9231_1158 or cst:CLOST_0588

43. Inosine 5'-triphosphate pyrophosphohydrolase, EC 3.6.1.-, 3.6.1.19, 3.6.1.8
   ITP + H2O → PPi + 2 H+ + IMP  (cytosol)
   Genes: gvh:HMPREF9231_1158 or cst:CLOST_0588

44. APS:ATP adenylyltransferase, EC 2.7.7.53
   APS + ATP → AppppA + Sulfate + H+  (cytosol)
   Genes: cef:CE0265

45. P1,P4-Bis(5'-Adenosyl)-Tetraphosphate Adenylohydrolase, EC 3.6.1.17, 3.6.1.61
   H2O + AppppA ⇌ ATP + AMP + H+  (cytosol)
   Genes: pas:Pars_2202

46. ADP:ATP adenylyltransferase, EC 2.7.7.53
   ATP + ADP → Phosphate + H+ + AppppA  (cytosol)
   Genes: cef:CE0265

47. Sulfate Adenylyltransferase, EC 2.7.7.4
   PPi + APS → ATP + Sulfate  (cytosol)
   Genes: pmob:HG718_01310 or rpe:RPE_1761 or azt:TSH58p_03810 or abq:ABAZ39_06030 or gak:X907_0578

48. Adenylylsulfate Kinase, EC 2.7.1.25
   ATP + APS ⇌ 3-phosphoadenylylsulfate + ADP + H+  (cytosol)
   Genes: pmob:HG718_01310 or rpe:RPE_1761 or azt:TSH58p_03810 or abq:ABAZ39_06030 or gak:X907_0578

49. Gtp Diphosphokinase, EC 2.7.6.5
   ATP + GTP ⇌ AMP + 2 H+ + Guanosine 5'-triphosphate,3'-diphosphate  (cytosol)
   Genes: gvg:HMPREF0421_21112 or gvh:HMPREF9231_0928

50. Guanosine-5'-Triphosphate,3'-Diphosphate Pyrophosphatase, EC 3.6.1.11, 3.6.1.40
   Guanosine 5'-triphosphate,3'-diphosphate + H2O → Guanosine 3',5'-bis(diphosphate) + Phosphate + H+  (cytosol)
   Genes: gvg:HMPREF0421_20721

51. Guanosine-3',5'-bis(diphosphate) 3'-pyrophosphohydrolase, EC 3.1.7.2
   H2O + Guanosine 3',5'-bis(diphosphate) → PPi + GDP  (cytosol)
   Genes: gvh:HMPREF9231_0928

52. 5'-Nucleotidase, EC 3.1.3.5
   H2O + AMP → Phosphate + Adenosine  (cytosol)
   Genes: bih:BIP78_1623

53. 2'-Deoxyadenosine 5'-monophosphate phosphohydrolase, EC 3.1.3.5
   dAMP + H2O → Deoxyadenosine + Phosphate  (cytosol)
   Genes: bih:BIP78_1623

54. Phosphoribosylaminoimidazole-Succinocarboxamide Synthetase, EC 6.3.2.6
   5'-Phosphoribosyl-4-carboxy-5-aminoimidazole + ATP + L-Aspartate → ADP + Phosphate + 2 H+ + SAICAR  (cytosol)
   Genes: gvh:HMPREF9231_0695

55. P1,P4-Bis(5'-nucleosyl)-tetraphosphate nucleotidohydrolase, EC 3.6.1.17
   XppppX + H2O → H+ + XMP + XTP  (cytosol)
   Genes: pas:Pars_2202

56. XTP pyrophosphohydrolase, EC 3.6.1.-, 3.6.1.19, 3.6.1.66
   XTP + H2O → PPi + 2 H+ + XMP  (cytosol)
   Genes: gvh:HMPREF9231_1158 or cst:CLOST_0588

57. Bis(5'-Nucleosyl)-Tetraphosphatase (Asymmetrical), EC 3.6.1.17
   GppppG + H2O → GTP + H+ + GMP  (cytosol)
   Genes: pas:Pars_2202

58. 1-(5'-Phosphoribosyl)-5-Amino-4-Imidazolecarboxamide:Pyrophosphate Phosphoribosyltransferase, EC 2.4.2.7
   5-Amino-4-imidazolecarboxyamide + PRPP → AICAR + PPi + H+  (cytosol)
   Genes: gvg:HMPREF0421_20854 or syf:Synpcc7942_2454

59. 5-carboxyamino-1-(5-phospho-D-ribosyl)imidazole carboxymutase, EC 5.4.99.18
   5'-Phosphoribosyl-4-carboxy-5-aminoimidazole → H+ + 5-phosphoribosyl-5-carboxyaminoimidazole  (cytosol)
   Genes: gvg:HMPREF0421_20883

60. Adenylokinase, EC 2.7.4.3
   ATP + AMP + H+ ⇌ 2 ADP  (cytosol)
   Genes: gvg:HMPREF0421_21262